Lipopolysaccharide biosynthesis in Arabidopsis thaliana
Subsystem of iRS1597 (opencobra/m_model_collection), a genome-scale metabolic model of Arabidopsis thaliana. It holds 7 reactions and 4 genes.
The model file names no subsystems; reactions are grouped by the subsystem or pathway that their identifiers have in BiGG, VMH, KEGG or MetaCyc, so a group may be only a fragment of its pathway.

reaction | equation | compartment | EC | gene rule | PMID
R03254_c: 2-Dehydro-3-deoxy-D-octonate-8-phosphate | H2O + Phosphoenolpyruvate + D-Arabinose 5-phosphate -> 3-Deoxy-D-manno-octulosonate 8-phosphate + Orthophosphate | cytoplasm | - | ATKDSA2 [AT1G16340] | -
R03350_c: 3-Deoxy-D-manno-octulosonate-8-phosphate 8-phosphohydrolase | 3-Deoxy-D-manno-octulosonate 8-phosphate + H2O -> 3-Deoxy-D-manno-octulosonate + Orthophosphate | cytoplasm | - | - | -
R03351_c: CTP:3-deoxy-D-manno-octulosonate cytidylyltransferase | CTP + 3-Deoxy-D-manno-octulosonate -> Diphosphate + CMP-3-deoxy-D-manno-octulosonate | cytoplasm | - | CKS [AT1G53000] | -
R04658_c: 3-deoxy-D-manno-octulosonic acid transferase | CMP-3-deoxy-D-manno-octulosonate + 2,3,2'3'-Tetrakis(3-hydroxytetradecanoyl)-D-glucosaminyl-1,6-beta-D- -> CMP + H+ + 3-Deoxy-D-manno-octulosonyl-lipid IV(A) | cytoplasm | - | KDTA [AT5G03770] | -
R04567_c: (R)-3-Hydroxytetradecanoly-[acyl-carrier-protein]:UDP-N-acetyl-glucosamine 3-O-(3-hydroxytetradecanoyl)transferase | (3R)-3-Hydroxytetradecanoyl-[acyl-carrier protein] + UDP-N-acetyl-D-glucosamine -> Acyl-carrier protein + UDP-3-O-(3-hydroxytetradecanoyl)-N-acetylglucosamine | cytoplasm | - | - | -
R05074_c: 3-deoxy-D-manno-octulosonic acid transferase | Di[3-deoxy-D-manno-octulosonyl]-lipid IV(A) + H+ + CMP -> CMP-3-deoxy-D-manno-octulosonate + 3-Deoxy-D-manno-octulosonyl-lipid IV(A) | cytoplasm | - | KDTA [AT5G03770] | -
R05644_c: D-glycero-D-manno-hepose 1-phosphate adenyltransferase | D-glycero-D-manno-Heptose 1-phosphate + ATP <-> Diphosphate + ADP-D-glycero-D-manno-heptose | cytoplasm | - | AT2G31580 | -